Pathway: Metabolic pathways - Azospira inquinata (part 4 of 6)
KEGG pathway aiq01100
Organism: Azospira inquinata (Prokaryotes > Bacteria > Betaproteobacteria > Azospira)
Derived from the reference map by orthology, which does not show that the pathway is active here.
Only part of this genome's gene assignments is listed here.

C5 isoprenoid biosynthesis, non-mevalonate pathway (module M00096, partly present):
7. 1-Hydroxy-2-methyl-2-butenyl 4-diphosphate <=> Isopentenyl diphosphate. 1-Hydroxy-2-methyl-2-butenyl 4-diphosphate + 2 Reduced ferredoxin + 2 H+ <=> Isopentenyl diphosphate + 2 Oxidized ferredoxin + H2O (R05884, EC 1.17.7.4). Catalysed by 4-hydroxy-3-methylbut-2-en-1-yl diphosphate reductase: ispH (Azoinq_03020).
8. Isopentenyl diphosphate <=> Dimethylallyl diphosphate. Reaction R01123.

De novo pyrimidine biosynthesis, glutamine (+ PRPP) => UMP (module M00051, partly present):
1. L-Glutamine <=> Carbamoyl phosphate. 2 ATP + L-Glutamine + HCO3- + H2O <=> 2 ADP + Orthophosphate + L-Glutamate + Carbamoyl phosphate (R00575, EC 6.3.5.5). Catalysed by carbamoyl-phosphate synthase large subunit: carB (Azoinq_12085); carbamoyl-phosphate synthase small subunit: carA (Azoinq_12080).
2. Carbamoyl phosphate <=> N-Carbamoyl-L-aspartate. Carbamoyl phosphate + L-Aspartate <=> Orthophosphate + N-Carbamoyl-L-aspartate (R01397, EC 2.1.3.2). Catalysed by aspartate carbamoyltransferase catalytic subunit: Azoinq_05835.
3. N-Carbamoyl-L-aspartate <=> (S)-Dihydroorotate. (S)-Dihydroorotate + H2O <=> N-Carbamoyl-L-aspartate (R01993, EC 3.5.2.3). Catalysed by dihydroorotase: pyrC (Azoinq_04290), Azoinq_05830.
4. (S)-Dihydroorotate <=> Orotate. (S)-Dihydroorotate + Quinone <=> Orotate + Hydroquinone (R01868, EC 1.3.5.2). Catalysed by dihydroorotate dehydrogenase: Azoinq_12340.
5. Orotate + 5-Phospho-alpha-D-ribose 1-diphosphate <=> Orotidine 5'-phosphate. Orotidine 5'-phosphate + Diphosphate <=> Orotate + 5-Phospho-alpha-D-ribose 1-diphosphate (R01870, EC 2.4.2.10). Catalysed by orotate phosphoribosyltransferase: pyrE (Azoinq_06450).
6. Orotidine 5'-phosphate <=> UMP. Orotidine 5'-phosphate <=> UMP + CO2 (R00965, EC 4.1.1.23). Catalysed by orotidine-5'-phosphate decarboxylase: pyrF (Azoinq_04460).

Thiamine biosynthesis, prokaryotes, AIR (+ DXP/tyrosine) => TMP/TPP (module M00127, partly present):
1. Sulfur-carrier protein <=> Adenylyl-[sulfur-carrier protein]. Reaction R07459.
2. Adenylyl-[sulfur-carrier protein] <=> Thiocarboxy-[sulfur-carrier protein]. Reaction R07461.
3. New starting compound: L-Tyrosine <=> Iminoglycine. Reaction R10246.
4. 1-Deoxy-D-xylulose 5-phosphate + Iminoglycine + Thiocarboxy-[sulfur-carrier protein] <=> 2-[(2R,5Z)-2-Carboxy-4-methylthiazol-5(2H)-ylidene]ethyl phosphate. 1-Deoxy-D-xylulose 5-phosphate + Iminoglycine + Thiocarboxy-[sulfur-carrier protein] <=> 2-[(2R,5Z)-2-Carboxy-4-methylthiazol-5(2H)-ylidene]ethyl phosphate + Sulfur-carrier protein + 2 H2O (R10247, EC 2.8.1.10). Catalysed by thiazole synthase: Azoinq_07705.
5. 2-[(2R,5Z)-2-Carboxy-4-methylthiazol-5(2H)-ylidene]ethyl phosphate <=> 2-(2-Carboxy-4-methylthiazol-5-yl)ethyl phosphate. Reaction R09977.
6. New starting compound: Aminoimidazole ribotide <=> 4-Amino-2-methyl-5-(phosphooxymethyl)pyrimidine. Aminoimidazole ribotide + S-Adenosyl-L-methionine <=> 4-Amino-2-methyl-5-(phosphooxymethyl)pyrimidine + 5'-Deoxyadenosine + L-Methionine + Formate + CO (R03472, EC 4.1.99.17). Catalysed by phosphomethylpyrimidine synthase: thiC (Azoinq_08665).
7. 4-Amino-2-methyl-5-(phosphooxymethyl)pyrimidine <=> 4-Amino-5-hydroxymethyl-2-methylpyrimidine diphosphate. ATP + 4-Amino-2-methyl-5-(phosphooxymethyl)pyrimidine <=> ADP + 4-Amino-5-hydroxymethyl-2-methylpyrimidine diphosphate (R04509, EC 2.7.4.7). Catalysed by hydroxymethylpyrimidine/phosphomethylpyrimidine kinase: thiD (Azoinq_05885).
8. 4-Amino-5-hydroxymethyl-2-methylpyrimidine diphosphate + 2-(2-Carboxy-4-methylthiazol-5-yl)ethyl phosphate <=> Thiamin monophosphate. 4-Amino-5-hydroxymethyl-2-methylpyrimidine diphosphate + 2-(2-Carboxy-4-methylthiazol-5-yl)ethyl phosphate <=> Thiamin monophosphate + Diphosphate + CO2 (R10712, EC 2.5.1.3). Catalysed by thiamine-phosphate pyrophosphorylase: Azoinq_05890.
9. Thiamin monophosphate <=> Thiamin diphosphate. ATP + Thiamin monophosphate <=> ADP + Thiamin diphosphate (R00617, EC 2.7.4.16). Catalysed by thiamine-monophosphate kinase: thiL (Azoinq_07560).

Pyridoxal phosphate biosynthesis, erythrose-4P => pyridoxal-P (module M00124, partly present):
1. D-Erythrose 4-phosphate <=> 4-Phospho-D-erythronate. D-Erythrose 4-phosphate + NAD+ + H2O <=> 4-Phospho-D-erythronate + NADH + H+ (R01825, EC 1.2.1.72). Catalysed by D-erythrose 4-phosphate dehydrogenase: Azoinq_03785.
2. 4-Phospho-D-erythronate <=> 2-Oxo-3-hydroxy-4-phosphobutanoate. Reaction R04210.
3. 2-Oxo-3-hydroxy-4-phosphobutanoate <=> O-Phospho-4-hydroxy-L-threonine. O-Phospho-4-hydroxy-L-threonine + 2-Oxoglutarate <=> 2-Oxo-3-hydroxy-4-phosphobutanoate + L-Glutamate (R05085, EC 2.6.1.52). Catalysed by phosphoserine aminotransferase: Azoinq_06590, serC (Azoinq_13245).
4. O-Phospho-4-hydroxy-L-threonine <=> 2-Amino-3-oxo-4-phosphonooxybutyrate. O-Phospho-4-hydroxy-L-threonine + NAD+ <=> 2-Amino-3-oxo-4-phosphonooxybutyrate + NADH + H+ (R05681, EC 1.1.1.262). Catalysed by 4-hydroxythreonine-4-phosphate dehydrogenase: pdxA (Azoinq_10225).
5. 2-Amino-3-oxo-4-phosphonooxybutyrate <=> 3-Amino-2-oxopropyl phosphate. 2-Amino-3-oxo-4-phosphonooxybutyrate <=> 3-Amino-2-oxopropyl phosphate + CO2 (R07406, EC 1.1.1.262). Catalysed by 4-hydroxythreonine-4-phosphate dehydrogenase: pdxA.
6. 3-Amino-2-oxopropyl phosphate <=> Pyridoxine phosphate. 3-Amino-2-oxopropyl phosphate + 1-Deoxy-D-xylulose 5-phosphate <=> Pyridoxine phosphate + Orthophosphate + 2 H2O (R05838, EC 2.6.99.2). Catalysed by pyridoxine 5-phosphate synthase: Azoinq_14330.
7. Pyridoxine phosphate <=> Pyridoxal phosphate. Reaction R00278.

Purine degradation, xanthine => urea (module M00546, partly present):
1. Xanthine <=> Urate. Reaction R02103 (xdhA, xdhB), as in step 7 of module M00958.
2. Urate <=> 5-Hydroxyisourate. Reaction R02106 or R09514.
3. 5-Hydroxyisourate <=> 5-Hydroxy-2-oxo-4-ureido-2,5-dihydro-1H-imidazole-5-carboxylate. 5-Hydroxyisourate + H2O <=> 5-Hydroxy-2-oxo-4-ureido-2,5-dihydro-1H-imidazole-5-carboxylate (R06601, EC 3.5.2.17). Catalysed by 5-hydroxyisourate hydrolase: uraH (Azoinq_13085).
4. 5-Hydroxy-2-oxo-4-ureido-2,5-dihydro-1H-imidazole-5-carboxylate <=> (S)-Allantoin. 5-Hydroxy-2-oxo-4-ureido-2,5-dihydro-1H-imidazole-5-carboxylate <=> (S)-Allantoin + CO2 (R06604, EC 4.1.1.97). Catalysed by 2-oxo-4-hydroxy-4-carboxy-5-ureidoimidazoline decarboxylase: uraD (Azoinq_13080).
5. (S)-Allantoin <=> Allantoate. (S)-Allantoin + H2O <=> Allantoate (R02425, EC 3.5.2.5). Catalysed by allantoinase: puuE (Azoinq_13095).
6. Allantoate <=> Urea. Allantoate + H2O <=> (S)-Ureidoglycolate + Urea (R02422, EC 3.5.3.4). Catalysed by allantoicase: alc (Azoinq_13100).

Methylcitrate cycle (module M00982, partly present):
1. Oxaloacetate + Propanoyl-CoA <=> 2-Methylcitrate. Reaction R00931.
2. 2-Methylcitrate <=> 2-Methyl-trans-aconitate. Reaction R11263.
3. 2-Methyl-trans-aconitate <=> (Z)-But-2-ene-1,2,3-tricarboxylate. Reaction R11264.
4. (Z)-But-2-ene-1,2,3-tricarboxylate <=> (2S,3R)-3-Hydroxybutane-1,2,3-tricarboxylate. (2S,3R)-3-Hydroxybutane-1,2,3-tricarboxylate <=> (Z)-But-2-ene-1,2,3-tricarboxylate + H2O (R04425, EC 4.2.1.99). Catalysed by aconitate hydratase 2 / 2-methylisocitrate dehydratase: acnB.
5. (2S,3R)-3-Hydroxybutane-1,2,3-tricarboxylate <=> Succinate. (2S,3R)-3-Hydroxybutane-1,2,3-tricarboxylate <=> Pyruvate + Succinate (R00409, EC 4.1.3.30). Catalysed by isocitrate/methylisocitrate lyase: aceA.
6. Succinate <=> Fumarate. Reaction R02164 (Azoinq_13535, Azoinq_13540, sdhC, sdhD), as in step 8 of module M00009.
7. Fumarate <=> (S)-Malate. Reaction R01082 (Azoinq_12400, fumC), as in step 9 of module M00009.
8. (S)-Malate <=> Oxaloacetate. Reaction R00342 (Azoinq_13515), as in step 10 of module M00009.

Pantothenate biosynthesis, valine/L-aspartate => pantothenate (module M00119, partly present):
1. L-Valine <=> 3-Methyl-2-oxobutanoic acid. Reaction R01214 (Azoinq_02705), as in step 5 of module M00019.
2. 3-Methyl-2-oxobutanoic acid <=> 2-Dehydropantoate. 5,10-Methylenetetrahydrofolate + 3-Methyl-2-oxobutanoic acid + H2O <=> Tetrahydrofolate + 2-Dehydropantoate (R01226, EC 2.1.2.11). Catalysed by 3-methyl-2-oxobutanoate hydroxymethyltransferase: panB (Azoinq_10345).
3. 2-Dehydropantoate <=> (R)-Pantoate. Reaction R02472.
4. New starting compound: L-Aspartate <=> beta-Alanine. L-Aspartate <=> beta-Alanine + CO2 (R00489, EC 4.1.1.11). Catalysed by aspartate 1-decarboxylase: Azoinq_10335.
5. (R)-Pantoate + beta-Alanine <=> Pantothenate. ATP + (R)-Pantoate + beta-Alanine <=> AMP + Diphosphate + Pantothenate (R02473, EC 6.3.2.1). Catalysed by pantoate--beta-alanine ligase: Azoinq_10340.

Denitrification, nitrate => nitrogen (module M00529, partly present):
1. Nitrate <=> Nitrite. Reaction R00798 (Azoinq_09875, narH, Azoinq_04060, narI), as in step 1 of module M00531.
2. Nitrite <=> Nitric oxide. Nitric oxide + H2O + Ferricytochrome c <=> Nitrite + Ferrocytochrome c + H+ (R00783, EC 1.7.2.1). Catalysed by nitrite reductase (NO-forming) / hydroxylamine reductase: Azoinq_02175. Alternatively: Nitric oxide + H2O + Oxidized azurin <=> Nitrite + Reduced azurin + H+ (R00785, EC 1.7.2.1). Catalysed by nitrite reductase (NO-forming) / hydroxylamine reductase: Azoinq_02175.
3. Nitric oxide <=> Nitrous oxide. 2 Nitric oxide + 2 Ferrocytochrome c + 2 H+ <=> Nitrous oxide + 2 Ferricytochrome c + H2O (R00294, EC 1.7.2.5). Catalysed by nitric oxide reductase subunit B: Azoinq_02220.
4. Nitrous oxide <=> Nitrogen. Reaction R02804.

Betaine degradation, bacteria, betaine => pyruvate (module M00975, partly present):
1. Betaine <=> N,N-Dimethylglycine. Reaction R13016.
2. N,N-Dimethylglycine <=> Sarcosine. Reaction R01564 or R01565 or R13028.
3. Sarcosine <=> Glycine. Sarcosine + H2O + Oxygen <=> Glycine + Formaldehyde + Hydrogen peroxide (R00610, EC 1.5.3.1). Catalysed by sarcosine oxidase, subunit alpha: Azoinq_06665; sarcosine oxidase, subunit beta: Azoinq_06675; sarcosine oxidase, subunit delta: Azoinq_06670; sarcosine oxidase, subunit gamma: Azoinq_06660. Alternatively: Sarcosine + Tetrahydrofolate + Oxygen <=> Glycine + 5,10-Methylenetetrahydrofolate + Hydrogen peroxide (R12967, EC 1.5.3.24). Catalysed by sarcosine oxidase, subunit alpha: Azoinq_06665; sarcosine oxidase, subunit beta: Azoinq_06675; sarcosine oxidase, subunit delta: Azoinq_06670; sarcosine oxidase, subunit gamma: Azoinq_06660.
4. Glycine <=> L-Serine. 5,10-Methylenetetrahydrofolate + Glycine + H2O <=> Tetrahydrofolate + L-Serine (R00945, EC 2.1.2.1). Catalysed by glycine hydroxymethyltransferase: Azoinq_04855.
5. L-Serine <=> Pyruvate. L-Serine <=> Pyruvate + Ammonia (R00220, EC 4.3.1.19). Catalysed by threonine dehydratase: ilvA (Azoinq_07330).

Methionine degradation (module M00035, partly present):
1. L-Methionine <=> S-Adenosyl-L-methionine. Orthophosphate + Diphosphate + S-Adenosyl-L-methionine <=> ATP + L-Methionine + H2O (R00177, EC 2.5.1.6). Catalysed by S-adenosylmethionine synthetase: Azoinq_05675.
2. S-Adenosyl-L-methionine <=> S-Adenosyl-L-homocysteine. Reaction R04858.
3. S-Adenosyl-L-homocysteine <=> L-Homocysteine. S-Adenosyl-L-homocysteine + H2O <=> Adenosine + L-Homocysteine (R00192, EC 3.13.2.1). Catalysed by adenosylhomocysteinase: Azoinq_05690.
4. L-Serine + L-Homocysteine <=> L-Cystathionine. Reaction R01290 (Azoinq_02045), as in step 1 of module M00338.

C1-unit interconversion, prokaryotes (module M00140, partly present):
1. Tetrahydrofolate <=> 5,10-Methylenetetrahydrofolate. Reaction R00945 (Azoinq_04855), as in step 4 of module M00975.
2. 5,10-Methylenetetrahydrofolate <=> 5,10-Methenyltetrahydrofolate. 5,10-Methylenetetrahydrofolate + NADP+ <=> 5,10-Methenyltetrahydrofolate + NADPH (R01220, EC 1.5.1.5). Catalysed by methylenetetrahydrofolate dehydrogenase (NADP+) / methenyltetrahydrofolate cyclohydrolase: folD (Azoinq_03630), folD (Azoinq_06635).
3. 5,10-Methenyltetrahydrofolate <=> 10-Formyltetrahydrofolate. 5,10-Methenyltetrahydrofolate + H2O <=> 10-Formyltetrahydrofolate + H+ (R01655, EC 3.5.4.9). Catalysed by methylenetetrahydrofolate dehydrogenase (NADP+) / methenyltetrahydrofolate cyclohydrolase: folD.
4. 10-Formyltetrahydrofolate <=> Tetrahydrofolate. Reaction R00943.

Isoleucine biosynthesis, pyruvate => 2-oxobutanoate (module M00535, partly present):
1. Pyruvate <=> (R)-2-Methylmalate. Reaction R07399.
2. (R)-2-Methylmalate <=> 2-Methylmaleate. (R)-2-Methylmalate <=> 2-Methylmaleate + H2O (R03896, EC 4.2.1.35). Catalysed by 3-isopropylmalate/(R)-2-methylmalate dehydratase large subunit: leuC; 3-isopropylmalate/(R)-2-methylmalate dehydratase small subunit: leuD.
3. 2-Methylmaleate <=> D-erythro-3-Methylmalate. 2-Methylmaleate + H2O <=> D-erythro-3-Methylmalate (R03898, EC 4.2.1.35). Catalysed by 3-isopropylmalate/(R)-2-methylmalate dehydratase large subunit: leuC; 3-isopropylmalate/(R)-2-methylmalate dehydratase small subunit: leuD.
4. D-erythro-3-Methylmalate <=> 2-Oxobutanoate. 2-Oxobutanoate + CO2 + NADH + H+ <=> D-erythro-3-Methylmalate + NAD+ (R00994, EC 1.1.1.85). Catalysed by 3-isopropylmalate dehydrogenase: leuB.

Thiamine salvage pathway, HMP/HET => TMP (module M00899, partly present):
1. 5-(2-Hydroxyethyl)-4-methylthiazole <=> 4-Methyl-5-(2-phosphooxyethyl)thiazole. Reaction R04448.
2. New starting compound: 4-Amino-5-hydroxymethyl-2-methylpyrimidine <=> 4-Amino-2-methyl-5-(phosphooxymethyl)pyrimidine. ATP + 4-Amino-5-hydroxymethyl-2-methylpyrimidine <=> ADP + 4-Amino-2-methyl-5-(phosphooxymethyl)pyrimidine (R03471, EC 2.7.1.49). Catalysed by hydroxymethylpyrimidine/phosphomethylpyrimidine kinase: thiD.
3. 4-Amino-2-methyl-5-(phosphooxymethyl)pyrimidine <=> 4-Amino-5-hydroxymethyl-2-methylpyrimidine diphosphate. Reaction R04509 (thiD), as in step 7 of module M00127.
4. 4-Amino-5-hydroxymethyl-2-methylpyrimidine diphosphate + 4-Methyl-5-(2-phosphooxyethyl)thiazole <=> Thiamin monophosphate. 4-Amino-5-hydroxymethyl-2-methylpyrimidine diphosphate + 4-Methyl-5-(2-phosphooxyethyl)thiazole <=> Diphosphate + Thiamin monophosphate (R03223, EC 2.5.1.3). Catalysed by thiamine-phosphate pyrophosphorylase: Azoinq_05890.

Serine biosynthesis, glycerate-3P => serine (module M00020, partly present):
1. 3-Phospho-D-glycerate <=> 3-Phosphonooxypyruvate. Reaction R01513.
2. 3-Phosphonooxypyruvate <=> O-Phospho-L-serine. O-Phospho-L-serine + 2-Oxoglutarate <=> 3-Phosphonooxypyruvate + L-Glutamate (R04173, EC 2.6.1.52). Catalysed by phosphoserine aminotransferase: Azoinq_06590, serC.
3. O-Phospho-L-serine <=> L-Serine. O-Phospho-L-serine + H2O <=> L-Serine + Orthophosphate (R00582, EC 3.1.3.3). Catalysed by phosphoserine phosphatase: serB (Azoinq_14675); phosphoserine / homoserine phosphotransferase: thrH.

C10-C20 isoprenoid biosynthesis, bacteria (module M00364, partly present):
1. Dimethylallyl diphosphate + Isopentenyl diphosphate <=> Geranyl diphosphate. Dimethylallyl diphosphate + Isopentenyl diphosphate <=> Diphosphate + Geranyl diphosphate (R01658, EC 2.5.1.1). Catalysed by farnesyl diphosphate synthase: Azoinq_03090.
2. Geranyl diphosphate + Isopentenyl diphosphate <=> trans,trans-Farnesyl diphosphate. Geranyl diphosphate + Isopentenyl diphosphate <=> Diphosphate + trans,trans-Farnesyl diphosphate (R02003, EC 2.5.1.10). Catalysed by farnesyl diphosphate synthase: Azoinq_03090.
3. trans,trans-Farnesyl diphosphate + Isopentenyl diphosphate <=> Geranylgeranyl diphosphate. Reaction R02061.

Polyamine biosynthesis, arginine => agmatine => putrescine => spermidine (module M00133, partly present):
1. L-Arginine <=> Agmatine. L-Arginine <=> Agmatine + CO2 (R00566, EC 4.1.1.19). Catalysed by arginine decarboxylase: Azoinq_04900.
2. Agmatine <=> Putrescine. Reaction R01157.
3. New starting compound: S-Adenosyl-L-methionine <=> S-Adenosylmethioninamine. Reaction R00178.
4. S-Adenosylmethioninamine + Putrescine <=> Spermidine. S-Adenosylmethioninamine + Putrescine <=> 5'-Methylthioadenosine + Spermidine (R01920, EC 2.5.1.16). Catalysed by spermidine synthase: Azoinq_02405.

Acylglycerol degradation (module M00098, partly present):
1. Triacylglycerol <=> 1,2-Diacyl-sn-glycerol. Triacylglycerol + H2O <=> 1,2-Diacyl-sn-glycerol + Fatty acid (R02250, EC 3.1.1.3). Catalysed by triacylglycerol lipase: Azoinq_07105.
2. 1,2-Diacyl-sn-glycerol <=> 1-Acylglycerol. 1,2-Diacyl-sn-glycerol + H2O <=> 1-Acylglycerol + Fatty acid (R02687, EC 3.1.1.3). Catalysed by triacylglycerol lipase: Azoinq_07105.
3. 1-Acylglycerol <=> Glycerol. Reaction R01351.

Propanoyl-CoA metabolism, propanoyl-CoA => succinyl-CoA (module M00741, partly present):
1. Propanoyl-CoA <=> (S)-Methylmalonyl-CoA. ATP + Propanoyl-CoA + HCO3- <=> ADP + Orthophosphate + (S)-Methylmalonyl-CoA (R01859, EC 6.4.1.3). Catalysed by propionyl-CoA carboxylase alpha subunit: accC (Azoinq_05430); propionyl-CoA carboxylase beta subunit: Azoinq_05435.
2. (S)-Methylmalonyl-CoA <=> (R)-Methylmalonyl-CoA. Reaction R02765.
3. (R)-Methylmalonyl-CoA <=> Succinyl-CoA (R00833, EC 5.4.99.2). Catalysed by methylmalonyl-CoA mutase: scpA (Azoinq_05445).

UDP-Glc biosynthesis, Glc => UDP-Glc (module M00549, partly present):
1. alpha-D-Glucose <=> alpha-D-Glucose 6-phosphate. Reaction R01786 or R02189.
2. alpha-D-Glucose 6-phosphate <=> D-Glucose 1-phosphate. D-Glucose 1-phosphate <=> alpha-D-Glucose 6-phosphate (R00959, EC 5.4.2.2). Catalysed by phosphomannomutase / phosphoglucomutase: Azoinq_02730.
3. D-Glucose 1-phosphate <=> UDP-glucose. UTP + D-Glucose 1-phosphate <=> Diphosphate + UDP-glucose (R00289, EC 2.7.7.9). Catalysed by UTP--glucose-1-phosphate uridylyltransferase: galU (Azoinq_00245).

GDP-DDmanHep biosynthesis, sedoheptulose-7P => GDP-DDmanHep (module M01028, partly present):
1. Sedoheptulose 7-phosphate <=> D-glycero-alpha-D-manno-Heptose 7-phosphate (R09769, EC 5.3.1.28). Catalysed by D-sedoheptulose 7-phosphate isomerase: Azoinq_04310, gmhA.
2. D-glycero-alpha-D-manno-Heptose 7-phosphate <=> D-glycero-alpha-D-manno-Heptose 1,7-bisphosphate. Reaction R09770.
3. D-glycero-alpha-D-manno-Heptose 1,7-bisphosphate <=> D-glycero-alpha-D-manno-Heptose 1-phosphate. D-glycero-alpha-D-manno-Heptose 1,7-bisphosphate + H2O <=> D-glycero-alpha-D-manno-Heptose 1-phosphate + Orthophosphate (R09771, EC 3.1.3.83). Catalysed by D-glycero-D-manno-heptose 1,7-bisphosphate phosphatase: gmhB.
4. D-glycero-alpha-D-manno-Heptose 1-phosphate <=> GDP-D-glycero-alpha-D-manno-heptose. Reaction R09772.

UDP-GalNAcA biosynthesis, UDP-GlcNAc => UDP-GalNAcA (module M01036, partly present):
1. UDP-N-acetyl-alpha-D-glucosamine <=> UDP-N-acetyl-2-amino-2-deoxy-D-glucuronate. UDP-N-acetyl-alpha-D-glucosamine + 2 NAD+ + H2O <=> UDP-N-acetyl-2-amino-2-deoxy-D-glucuronate + 2 NADH + 2 H+ (R00421, EC 1.1.1.136). Catalysed by UDP-N-acetyl-D-glucosamine/UDP-N-acetyl-D-galactosamine dehydrogenase: Azoinq_08620.
2. UDP-N-acetyl-2-amino-2-deoxy-D-glucuronate <=> UDP-N-acetyl-D-galactosaminuronic acid. Reaction R08706.
3. From the substrate of step 1: UDP-N-acetyl-alpha-D-glucosamine <=> UDP-N-acetyl-D-galactosamine. Reaction R00418.
4. UDP-N-acetyl-D-galactosamine <=> UDP-N-acetyl-D-galactosaminuronic acid. UDP-N-acetyl-D-galactosamine + 2 NAD+ + H2O <=> UDP-N-acetyl-D-galactosaminuronic acid + 2 NADH + 2 H+ (R06894, EC 1.1.1.-). Catalysed by UDP-N-acetyl-D-glucosamine/UDP-N-acetyl-D-galactosamine dehydrogenase: Azoinq_08620.

Dimethylsulfoniopropionate (DMSP) degradation, demethylation pathway, DMSP => methanethiol (module M00990, partly present):
1. S,S-Dimethyl-beta-propiothetin <=> 3-(Methylthio)propanoate. Reaction R10333.
2. 3-(Methylthio)propanoate <=> 3-(Methylthio)propanoyl-CoA. ATP + 3-(Methylthio)propanoate + CoA <=> AMP + Diphosphate + 3-(Methylthio)propanoyl-CoA (R10820, EC 6.2.1.44). Catalysed by 3-(methylthio)propionyl---CoA ligase: Azoinq_13475.
3. 3-(Methylthio)propanoyl-CoA <=> 3-(Methylthio)acryloyl-CoA. 3-(Methylthio)propanoyl-CoA + Acceptor <=> 3-(Methylthio)acryloyl-CoA + Reduced acceptor (R11130, EC 1.3.99.41). Catalysed by 3-(methylsulfanyl)propanoyl-CoA dehydrogenase: Azoinq_13975.
4. 3-(Methylthio)acryloyl-CoA <=> Methanethiol + Acetaldehyde. Reaction R10936.

UDP-MurNAc biosynthesis, anhMurNAc => UDP-MurNAc (module M00996, partly present):
1. 1,6-Anhydro-N-acetyl-beta-muramate <=> N-Acetylmuramic acid 6-phosphate. Reaction R12755.
2. N-Acetylmuramic acid 6-phosphate <=> N-Acetylmuramate. Reaction R11785.
3. N-Acetylmuramate <=> N-Acetylmuramic acid alpha-1-phosphate. N-Acetylmuramate + ATP <=> N-Acetylmuramic acid alpha-1-phosphate + ADP (R11024, EC 2.7.1.221). Catalysed by N-acetylmuramate 1-kinase: Azoinq_10210.
4. N-Acetylmuramic acid alpha-1-phosphate <=> UDP-N-acetylmuramate. N-Acetylmuramic acid alpha-1-phosphate + UTP <=> UDP-N-acetylmuramate + Diphosphate (R11025, EC 2.7.7.99). Catalysed by N-acetyl-alpha-D-muramate 1-phosphate uridylyltransferase: Azoinq_10205.

Further reactions:
- 3-Hydroxypropionyl-CoA <=> Propenoyl-CoA. 3-Hydroxypropionyl-CoA <=> Propenoyl-CoA + H2O (R03045, EC 4.2.1.17). Catalysed by enoyl-CoA hydratase: Azoinq_04450; 3-hydroxyacyl-CoA dehydrogenase / enoyl-CoA hydratase / 3-hydroxybutyryl-CoA epimerase: Azoinq_05140.
- 2-Hydroxymuconate <=> gamma-Oxalocrotonate (R03966, EC 5.3.2.6). Catalysed by 4-oxalocrotonate tautomerase: Azoinq_02400.
- gamma-Oxalocrotonate <=> 2-Hydroxy-2,4-pentadienoate. gamma-Oxalocrotonate <=> 2-Hydroxy-2,4-pentadienoate + CO2 (R02602, EC 4.1.1.77). Catalysed by 2-oxo-3-hexenedioate decarboxylase: Azoinq_09670.
- 2-Hydroxy-5-methyl-cis,cis-muconate <=> 2-Oxo-5-methyl-cis-muconate (R05389, EC 5.3.2.6). Catalysed by 4-oxalocrotonate tautomerase: Azoinq_02400.
- 2-Oxo-5-methyl-cis-muconate <=> 2-Hydroxy-cis-hex-2,4-dienoate. 2-Oxo-5-methyl-cis-muconate <=> 2-Hydroxy-cis-hex-2,4-dienoate + CO2 (R05374, EC 4.1.1.77). Catalysed by 2-oxo-3-hexenedioate decarboxylase: Azoinq_09670.
- 3-Oxo-OPC8-CoA <=> OPC6-CoA. OPC6-CoA + Acetyl-CoA <=> CoA + 3-Oxo-OPC8-CoA (R07891, EC 2.3.1.16). Catalysed by acetyl-CoA acyltransferase: Azoinq_05120.
- 3-Oxo-OPC6-CoA <=> OPC4-CoA. OPC4-CoA + Acetyl-CoA <=> CoA + 3-Oxo-OPC6-CoA (R07895, EC 2.3.1.16). Catalysed by acetyl-CoA acyltransferase: Azoinq_05120.
- 3-Oxo-OPC4-CoA <=> (+)-7-Isojasmonic acid CoA. (+)-7-Isojasmonic acid CoA + Acetyl-CoA <=> CoA + 3-Oxo-OPC4-CoA (R07899, EC 2.3.1.16). Catalysed by acetyl-CoA acyltransferase: Azoinq_05120.
- Pyruvate <=> Phosphoenolpyruvate. ATP + Pyruvate + H2O <=> AMP + Phosphoenolpyruvate + Orthophosphate (R00199, EC 2.7.9.2). Catalysed by pyruvate, water dikinase: ppsA (Azoinq_00130).
- 2-Oxoglutarate + Acetyl-CoA <=> (R)-2-Hydroxybutane-1,2,4-tricarboxylate. Acetyl-CoA + H2O + 2-Oxoglutarate <=> (R)-2-Hydroxybutane-1,2,4-tricarboxylate + CoA (R00271, EC 2.3.3.14). Catalysed by homocitrate synthase NifV: nifV (Azoinq_05900).
- Acetoacetyl-CoA <=> (R)-3-Hydroxybutanoyl-CoA. (R)-3-Hydroxybutanoyl-CoA + NADP+ <=> Acetoacetyl-CoA + NADPH + H+ (R01977, EC 1.1.1.36). Catalysed by acetoacetyl-CoA reductase: Azoinq_01035.
- (R)-3-Hydroxybutanoyl-CoA <=> Crotonoyl-CoA. (R)-3-Hydroxybutanoyl-CoA <=> Crotonoyl-CoA + H2O (R03027, EC 4.2.1.55). Catalysed by 3-hydroxybutyryl-CoA dehydratase: Azoinq_03870.
- 2-Oxoglutarate <=> L-Glutamate. L-Glutamate + NADP+ + H2O <=> 2-Oxoglutarate + Ammonia + NADPH + H+ (R00248, EC 1.4.1.13). Catalysed by glutamate synthase (NADPH) large chain: gltB (Azoinq_05530); glutamate synthase (NADPH) small chain: Azoinq_05525.
- 5'-Methylthioadenosine <=> S-Methyl-5-thio-D-ribose 1-phosphate. 5'-Methylthioadenosine + Orthophosphate <=> Adenine + S-Methyl-5-thio-D-ribose 1-phosphate (R01402, EC 2.4.2.28). Catalysed by purine-nucleoside/S-methyl-5'-thioadenosine phosphorylase / adenosine deaminase: pgeF.
- S-Methyl-5-thio-D-ribose 1-phosphate <=> S-Methyl-5-thio-D-ribulose 1-phosphate (R04420, EC 5.3.1.23). Catalysed by methylthioribose-1-phosphate isomerase: mtnA (Azoinq_10610).
- 4-Methylthio-2-oxobutanoic acid <=> L-Methionine. 4-Methylthio-2-oxobutanoic acid + L-Glutamate <=> L-Methionine + 2-Oxoglutarate (R07396, EC 2.6.1.57). Catalysed by aromatic-amino-acid transaminase: Azoinq_14475.
- Uroporphyrinogen III <=> Precorrin 2. 2 S-Adenosyl-L-methionine + Uroporphyrinogen III <=> 2 S-Adenosyl-L-homocysteine + Precorrin 2 (R03194, EC 2.1.1.107). Catalysed by uroporphyrin-III C-methyltransferase: cobA (Azoinq_02180), cobA (Azoinq_04075), cobA (Azoinq_14050); uroporphyrin-III C-methyltransferase: Azoinq_10145.
- Sirohydrochlorin <=> Cobalt-sirohydrochlorin. Sirohydrochlorin + Cobalt ion <=> Cobalt-sirohydrochlorin + 2 H+ (R05807, EC 4.99.1.3). Catalysed by sirohydrochlorin cobaltochelatase: Azoinq_02425.
- Cobyrinate <=> Cob(II)yrinate a,c diamide. Cobyrinate + 2 L-Glutamine + 2 ATP + 2 H2O <=> Cob(II)yrinate a,c diamide + 2 L-Glutamate + 2 ADP + 2 Orthophosphate (R05815, EC 6.3.5.11). Catalysed by cobyrinic acid a,c-diamide synthase: Azoinq_08250.
- Geranylgeranyl diphosphate <=> Prephytoene diphosphate. 2 Geranylgeranyl diphosphate <=> Diphosphate + Prephytoene diphosphate (R02065, EC 2.5.1.32). Catalysed by 15-cis-phytoene synthase: hpnD (Azoinq_12680).
- Prephytoene diphosphate <=> 15-cis-Phytoene. Prephytoene diphosphate <=> Diphosphate + 15-cis-Phytoene (R04218, EC 2.5.1.32). Catalysed by 15-cis-phytoene synthase: hpnD.
- trans-Anhydromevalonate 5-phosphate <=> Isopentenyl phosphate. trans-Anhydromevalonate 5-phosphate <=> Isopentenyl phosphate + CO2 (R12895, EC 4.1.1.126). Catalysed by flavin prenyltransferase: Azoinq_07765.
- 5-Oxopentanoate <=> Glutarate. 5-Oxopentanoate + NAD+ + H2O <=> Glutarate + NADH + H+ (R02401, EC 1.2.1.20). Catalysed by succinate-semialdehyde dehydrogenase / glutarate-semialdehyde dehydrogenase: Azoinq_08785.
- Hydrogenobyrinate <=> Hydrogenobyrinate a,c diamide. Hydrogenobyrinate + 2 L-Glutamine + 2 ATP + 2 H2O <=> Hydrogenobyrinate a,c diamide + 2 Orthophosphate + 2 L-Glutamate + 2 ADP (R05224, EC 6.3.5.9). Catalysed by cobyrinic acid a,c-diamide synthase: Azoinq_08250.
- Hydrogenobyrinate a,c diamide <=> Cob(II)yrinate a,c diamide. Hydrogenobyrinate a,c diamide + Cobalt ion + ATP + H2O <=> Cob(II)yrinate a,c diamide + Orthophosphate + ADP + H+ (R05227, EC 6.6.1.2). Catalysed by cobaltochelatase CobN: cobN (Azoinq_10785).
- Hydroxypyruvate <=> D-Glycerate. D-Glycerate + NAD+ <=> Hydroxypyruvate + NADH + H+ (R01388, EC 1.1.1.29). Catalysed by glycerate dehydrogenase: Azoinq_10540.
- alpha-D-Glucose 6-phosphate <=> beta-D-Glucose 6-phosphate (R02739, EC 5.1.3.15, 5.3.1.9). Catalysed by glucose-6-phosphate 1-epimerase: Azoinq_13885; glucose-6-phosphate isomerase: pgi.
- 2-Phosphoglycolate <=> Glycolate. 2-Phosphoglycolate + H2O <=> Glycolate + Orthophosphate (R01334, EC 3.1.3.18). Catalysed by phosphoglycolate phosphatase: Azoinq_04140, Azoinq_14450.
- Uridine <=> alpha-D-Ribose 1-phosphate. Uridine + Orthophosphate <=> Uracil + alpha-D-Ribose 1-phosphate (R01876, EC 2.4.2.2). Catalysed by purine/pyrimidine-nucleoside phosphorylase: Azoinq_11590.
- D-Ribulose 1-phosphate <=> Glycerone phosphate. D-Ribulose 1-phosphate <=> Glycerone phosphate + Glycolaldehyde (R12696, EC 4.1.2.17). Catalysed by L-fuculose-phosphate aldolase: Azoinq_10605.
- 1,4-Dihydroxy-2-naphthoate + all-trans-Polyprenyl diphosphate <=> Demethylmenaquinol. all-trans-Polyprenyl diphosphate + 1,4-Dihydroxy-2-naphthoate <=> Demethylmenaquinol + Diphosphate + CO2 (R10757, EC 2.5.1.74). Catalysed by 1,4-dihydroxy-2-naphthoate polyprenyltransferase: Azoinq_08155, menA (Azoinq_13330).
- Demethylmenaquinol <=> Menaquinol. Demethylmenaquinol + S-Adenosyl-L-methionine <=> Menaquinol + S-Adenosyl-L-homocysteine (R09736, EC 2.1.1.163). Catalysed by demethylmenaquinone methyltransferase / 2-methoxy-6-polyprenyl-1,4-benzoquinol methylase: ubiE.
- Phenylacetic acid <=> Phenylacetyl-CoA. ATP + Phenylacetic acid + CoA <=> AMP + Diphosphate + Phenylacetyl-CoA (R02539, EC 6.2.1.30). Catalysed by phenylacetate-CoA ligase: Azoinq_10325.
- 5-Carboxy-2-pentenoyl-CoA <=> (3S)-3-Hydroxyadipyl-CoA. 5-Carboxy-2-pentenoyl-CoA + H2O <=> (3S)-3-Hydroxyadipyl-CoA (R06942, EC 4.2.1.17). Catalysed by enoyl-CoA hydratase: Azoinq_04450; 3-hydroxyacyl-CoA dehydrogenase / enoyl-CoA hydratase / 3-hydroxybutyryl-CoA epimerase: Azoinq_05140.
- (3S)-3-Hydroxyadipyl-CoA <=> 3-Oxoadipyl-CoA. (3S)-3-Hydroxyadipyl-CoA + NAD+ <=> 3-Oxoadipyl-CoA + NADH + H+ (R06941, EC 1.1.1.157, 1.1.1.35). Catalysed by 3-hydroxybutyryl-CoA dehydrogenase: Azoinq_01390; 3-hydroxyacyl-CoA dehydrogenase / enoyl-CoA hydratase / 3-hydroxybutyryl-CoA epimerase: Azoinq_05140.
- 3-Oxoadipyl-CoA <=> Succinyl-CoA. Succinyl-CoA + Acetyl-CoA <=> CoA + 3-Oxoadipyl-CoA (R00829, EC 2.3.1.16). Catalysed by acetyl-CoA acyltransferase: Azoinq_05120.
- Coproporphyrin III <=> Fe-coproporphyrin III. Fe-coproporphyrin III + 2 H+ <=> Coproporphyrin III + Fe2+ (R11329, EC 4.99.1.9). Catalysed by protoporphyrin/coproporphyrin ferrochelatase: Azoinq_12035.
- L-Leucine <=> 4-Methyl-2-oxopentanoate. L-Leucine + 2-Oxoglutarate <=> 4-Methyl-2-oxopentanoate + L-Glutamate (R01090, EC 2.6.1.42). Catalysed by branched-chain amino acid aminotransferase: Azoinq_02705.
- 3-Methylglutaconyl-CoA <=> (S)-3-Hydroxy-3-methylglutaryl-CoA. (S)-3-Hydroxy-3-methylglutaryl-CoA <=> 3-Methylglutaconyl-CoA + H2O (R02085, EC 4.2.1.18). Catalysed by methylglutaconyl-CoA hydratase: Azoinq_07805.
- D-Mannose 6-phosphate <=> D-Mannose 1-phosphate (R01818, EC 5.4.2.8). Catalysed by phosphomannomutase / phosphoglucomutase: Azoinq_02730.
- Pyruvate <=> L-Alanine. L-Alanine + 2-Oxoglutarate <=> Pyruvate + L-Glutamate (R00258, EC 2.6.1.2). Catalysed by alanine-synthesizing transaminase: Azoinq_01800.
- Anthraniloyl-CoA <=> 2-Methylquinolin-4-ol. Anthraniloyl-CoA + 2 Malonyl-CoA <=> 2-Methylquinolin-4-ol + 3 CO2 + 3 CoA (R12049, EC 2.3.1.-). Catalysed by acyl carrier protein: acpP (Azoinq_14395).
- Indoleglycerol phosphate <=> Indole. Indoleglycerol phosphate <=> Indole + D-Glyceraldehyde 3-phosphate (R02340, EC 4.2.1.20). Catalysed by tryptophan synthase alpha chain: Azoinq_11880; tryptophan synthase beta chain: trpB; tryptophan synthase beta chain: Azoinq_09175.
- Nitrogen <=> Ammonia. 16 ATP + Nitrogen + 8 Reduced ferredoxin + 8 H+ + 16 H2O <=> 16 Orthophosphate + 16 ADP + 8 Oxidized ferredoxin + 2 Ammonia + Hydrogen (R05185, EC 1.18.6.1). Catalysed by nitrogenase delta subunit: anfG (Azoinq_01265); nitrogenase molybdenum-iron protein alpha chain: anfD (Azoinq_01260), nifD (Azoinq_06055); nitrogenase iron protein NifH: nifH (Azoinq_00380), Azoinq_01255, nifH (Azoinq_06060); nitrogenase molybdenum-iron protein beta chain: anfK (Azoinq_01270), nifK (Azoinq_06050).
- Nitrogen <=> Ammonia. 12 Reduced ferredoxin + 12 H+ + Nitrogen + 40 ATP + 40 H2O <=> 12 Oxidized ferredoxin + 3 Hydrogen + 2 Ammonia + 40 ADP + 40 Orthophosphate (R12084, EC 1.18.6.2). Catalysed by vanadium-dependent nitrogenase alpha chain: vnfD (Azoinq_00330); vanadium-dependent nitrogenase beta chain: vnfK (Azoinq_00320); vanadium nitrogenase delta subunit: vnfG (Azoinq_00325).
- Acetate <=> Acetyl-CoA. ATP + Acetate + CoA <=> AMP + Diphosphate + Acetyl-CoA (R00235, EC 6.2.1.1). Catalysed by acetyl-CoA synthetase: acs (Azoinq_12410).
- 5,10-Methylenetetrahydrofolate <=> 5-Methyltetrahydrofolate. 5-Methyltetrahydrofolate + NAD+ <=> 5,10-Methylenetetrahydrofolate + NADH + H+ (R07168, EC 1.5.1.54). Catalysed by methylenetetrahydrofolate reductase (NADH): metF (Azoinq_05695).
- Thiamin monophosphate <=> Thiamine. Thiamin monophosphate + H2O <=> Thiamine + Orthophosphate (R02135, EC 3.1.3.100). Catalysed by ribosome biogenesis GTPase / thiamine phosphate phosphatase: rsgA (Azoinq_11705).
